Model Exported from COBRA Toolbox (emilpaulitz/PCM): MetaCyc:reactive oxygen species degradation
Organism: an organism or community that the file does not name
4 reactions and 2 genes.

reaction | equation | compartment | EC | gene rule | PMID
hydrogen-peroxide:hydrogen-peroxide oxidoreductase | 2 Hydrogen peroxide + 0.447453 prot_standard -> 2 H2O, water + O2, oxygen | chloroplast | 1.11.1.21, 1.11.1.6 | - | -
superoxide:superoxide oxidoreductase (reversible) | O2, oxygen + Hydrogen peroxide + 5.08972e-05 prot_G00509 -> 2 H+, proton + 2 Superoxide | chloroplast | 1.15.1.1 | ATZin9_2G28670 | -
superoxide:superoxide oxidoreductase | 2 H+, proton + 2 Superoxide + 5.08972e-05 prot_G00509 -> O2, oxygen + Hydrogen peroxide | chloroplast | 1.15.1.1 | ATZin9_2G28670 | -
glutathione:hydrogen-peroxide oxidoreductase | Hydrogen peroxide + 2 Glutathione + 0.0106857 prot_Q9SZ54 -> 2 H2O, water + Glutathione disulfide | chloroplast | 1.11.1.9 | At4g31870 | -

Genes: At4g31870, ATZin9_2G28670